Pathway: Lipoic acid metabolism - Lysinibacillus sp. OF-1
KEGG pathway lyo00785
Organism: Lysinibacillus sp. OF-1 (Prokaryotes > Bacteria > Bacilli > Lysinibacillus)
The steps and any description are KEGG's general ones. This genome's genes are matched to them by orthology.
Only part of this genome's gene assignments is listed here.
Class: Metabolism > Metabolism of cofactors and vitamins

## Glycine cleavage system (module M00621, partly present)
1. Glycine + Lipoylprotein <=> [Protein]-S8-aminomethyldihydrolipoyllysine + CO2 (R03425, EC 1.4.4.2). Catalysed by glycine cleavage system P protein (glycine dehydrogenase) subunit 1: gcvPA (NV349_14230).
2. [Protein]-S8-aminomethyldihydrolipoyllysine + Tetrahydrofolate <=> Dihydrolipoylprotein + 5,10-Methylenetetrahydrofolate + Ammonia (R04125, EC 2.1.2.10). Catalysed by glycine cleavage system T protein (aminomethyltransferase): gcvT (NV349_14235).
3. Dihydrolipoylprotein <=> Lipoylprotein. Dihydrolipoylprotein + NAD+ <=> Lipoylprotein + NADH + H+ (R03815, EC 1.8.1.4). Catalysed by dihydrolipoyl dehydrogenase: lpdA (NV349_03835), lpdA (NV349_04220), lpdA (NV349_13700).
4. From the substrate of step 2: Glycine + Tetrahydrofolate => Ammonia + 5,10-Methylenetetrahydrofolate. Glycine + Tetrahydrofolate + NAD+ <=> 5,10-Methylenetetrahydrofolate + Ammonia + CO2 + NADH + H+ (R01221, EC 1.4.1.27). Catalysed by glycine cleavage system P protein (glycine dehydrogenase) subunit 1: gcvPA; dihydrolipoyl dehydrogenase: lpdA; glycine cleavage system T protein (aminomethyltransferase): gcvT; glycine cleavage system H protein: gcvH (NV349_18250).

## Lipoic acid biosynthesis, plants and bacteria, octanoyl-ACP => dihydrolipoyl-E2/H (module M00881, partly present)
1. Octanoyl-[acp] => [Lipoyl-carrier protein E2]-N6-octanoyl-L-lysine. Reaction R12427.
2. [Lipoyl-carrier protein E2]-N6-octanoyl-L-lysine => Enzyme N6-(dihydrolipoyl)lysine. [Lipoyl-carrier protein E2]-N6-octanoyl-L-lysine + [Fe-S] cluster scaffold protein carrying a [4Fe-4S]2+ cluster + 2 S-Adenosyl-L-methionine + 2 Reduced [2Fe-2S] ferredoxin + 8 H+ <=> Enzyme N6-(dihydrolipoyl)lysine + [Fe-S] cluster scaffold protein + 2 Hydrogen sulfide + 4 Fe2+ + 2 L-Methionine + 2 5'-Deoxyadenosine + 2 Oxidized [2Fe-2S] ferredoxin (R12423, EC 2.8.1.8). Catalysed by lipoyl synthase: lipA (NV349_18135).
3. From the substrate of step 1: Octanoyl-[acp] => [Glycine cleavage system H]-N6-octanoyl-L-lysine. Reaction R12428.
4. [Glycine cleavage system H]-N6-octanoyl-L-lysine => Dihydrolipoylprotein. [Glycine cleavage system H]-N6-octanoyl-L-lysine + [Fe-S] cluster scaffold protein carrying a [4Fe-4S]2+ cluster + 2 S-Adenosyl-L-methionine + 2 Reduced [2Fe-2S] ferredoxin + 8 H+ <=> Dihydrolipoylprotein + [Fe-S] cluster scaffold protein + 2 Hydrogen sulfide + 4 Fe2+ + 2 L-Methionine + 2 5'-Deoxyadenosine + 2 Oxidized [2Fe-2S] ferredoxin (R12424, EC 2.8.1.8). Catalysed by lipoyl synthase: lipA.

## Further reactions
- Pyruvate + Thiamin diphosphate => 2-(alpha-Hydroxyethyl)thiamine diphosphate. Pyruvate + Thiamin diphosphate <=> 2-(alpha-Hydroxyethyl)thiamine diphosphate + CO2 (R00014, EC 1.2.4.1). Catalysed by pyruvate dehydrogenase E1 component subunit alpha: pdhA (NV349_04205).
- 2-(alpha-Hydroxyethyl)thiamine diphosphate + Enzyme N6-(lipoyl)lysine <=> [Dihydrolipoyllysine-residue acetyltransferase] S-acetyldihydrolipoyllysine + Thiamin diphosphate (R03270, EC 1.2.4.1). Catalysed by pyruvate dehydrogenase E1 component subunit alpha: pdhA.
- Enzyme N6-(dihydrolipoyl)lysine <=> Enzyme N6-(lipoyl)lysine. Enzyme N6-(dihydrolipoyl)lysine + NAD+ <=> Enzyme N6-(lipoyl)lysine + NADH + H+ (R07618, EC 1.8.1.4). Catalysed by dihydrolipoyl dehydrogenase: lpdA.
- [Dihydrolipoyllysine-residue succinyltransferase] S-glutaryldihydrolipoyllysine => Enzyme N6-(dihydrolipoyl)lysine + Glutaryl-CoA. Glutaryl-CoA + Enzyme N6-(dihydrolipoyl)lysine <=> CoA + [Dihydrolipoyllysine-residue succinyltransferase] S-glutaryldihydrolipoyllysine (R02571, EC 2.3.1.61). Catalysed by 2-oxoglutarate dehydrogenase E2 component (dihydrolipoamide succinyltransferase): odhB (NV349_10700).
- [Dihydrolipoyllysine-residue succinyltransferase] S-succinyldihydrolipoyllysine => Succinyl-CoA + Enzyme N6-(dihydrolipoyl)lysine. Succinyl-CoA + Enzyme N6-(dihydrolipoyl)lysine <=> CoA + [Dihydrolipoyllysine-residue succinyltransferase] S-succinyldihydrolipoyllysine (R02570, EC 2.3.1.61). Catalysed by 2-oxoglutarate dehydrogenase E2 component (dihydrolipoamide succinyltransferase): odhB.

## Modules complete in this genome
- Lipoic acid biosynthesis, animals and bacteria, octanoyl-ACP => dihydrolipoyl-H => dihydrolipoyl-E2 (M00883)
